Limonene and pinene degradation in Pseudomonas fluorescens (strain Pf-5 / ATCC BAA-477)
Subsystem of Path2Models BMID000000140239, a genome-scale metabolic model of Pseudomonas fluorescens (strain Pf-5 / ATCC BAA-477). It holds 4 reactions and 12 genes.
The model assigns no subsystems; reactions are grouped by the KEGG pathway of their KEGG reaction, so a group may be only a fragment of its pathway. Arrows are two-way because the pipeline did not curate directions.

1. Aldehyde:NAD+ oxidoreductase, EC 1.2.1.3
   H2O + perillyl aldehyde + NAD(+) <=> 2 H(+) + NADH(2-) + perillate  (intracellular)
   Genes: PFL_0596 or PFL_0801 or PFL_2222 or PFL_3475 or PFL_3648 or PFL_5469
   KEGG R06366

2. trans-2-Methyl-5-isopropylhexa-2,5-dienoyl-CoA hydro-lyase, EC 4.2.1.17
   3-Hydroxy-2,6-dimethyl-5-methylene-heptanoyl-CoA <=> trans-2-Methyl-5-isopropylhexa-2,5-dienoyl-CoA + H2O  (intracellular)
   Genes: PFL_1836 or PFL_1840 or PFL_1940 or PFL_3064 or PFL_3267
   KEGG R06412

3. cis-2-Methyl-5-isopropylhexa-2,5-dienoyl-CoA hydro-lyase, EC 4.2.1.17
   3-Hydroxy-2,6-dimethyl-5-methylene-heptanoyl-CoA <=> cis-2-Methyl-5-isopropylhexa-2,5-dienoyl-CoA + H2O  (intracellular)
   Genes: PFL_1836 or PFL_1840 or PFL_1940 or PFL_3064 or PFL_3267
   KEGG R06411

4. 3-Isopropylbut-3-enoyl-CoA thioesterase, EC 3.1.2.-
   H2O + 3-Isopropylbut-3-enoyl-CoA <=> 2 H(+) + CoA + 3-Isopropylbut-3-enoic acid  (intracellular)
   Genes: PFL_6167
   KEGG R06415

Genes: PFL_0596, PFL_0801, PFL_2222, PFL_3475, PFL_3648, PFL_5469, PFL_1836, PFL_1840, PFL_1940, PFL_3064, PFL_3267, PFL_6167